One subsystem of Lactobacillus sp. HMSC056D05 (Tjmoutinho/Lactobacillus), a genome-scale metabolic model of Lactobacillus sp. HMSC056D05: 6 reactions and 7 genes.
The model file names no subsystems; reactions are grouped by the subsystem or pathway that their identifiers have in BiGG, VMH, KEGG or MetaCyc, so a group may be only a fragment of its pathway.

- Oxaloacetate + Pretyrosine <=> L-Aspartate + Prephenate in the cytosol. L-arogenate:2-oxoglutarate aminotransferase (EC 2.6.1.57, 2.6.1.78), encoded by 1739473_._3_._peg_._7 or 1739473_._3_._peg_._924.
- Anthranilate + PRPP => PPi + H+ + N-5-phosphoribosyl-anthranilate in the cytosol. N-(5-Phospho-D-ribosyl)anthranilate:pyrophosphate phosphoribosyl-transferase (EC 2.4.2.18), encoded by 1739473_._3_._peg_._2800.
- N-5-phosphoribosyl-anthranilate <=> 1-(2-carboxyphenylamino)-1-deoxyribulose 5-phosphate in the cytosol. N-(5-Phospho-beta-D-ribosyl)anthranilate ketol-isomerase (EC 5.3.1.24), encoded by 1739473_._3_._peg_._2798.
- H+ + 1-(2-carboxyphenylamino)-1-deoxyribulose 5-phosphate => H2O + CO2 + Indoleglycerol phosphate in the cytosol. 1-(2-Carboxyphenylamino)-1-deoxy-D-ribulose-5-phosphate carboxy-lyase(cyclizing) (EC 4.1.1.48), encoded by 1739473_._3_._peg_._2799.
- Indoleglycerol phosphate <=> Glyceraldehyde3-phosphate + indol in the cytosol. (1S,2R)-1-C-(indol-3-yl)glycerol 3-phosphate D-glyceraldehyde-3-phosphate-lyase (EC 4.1.2.8, 4.2.1.20), encoded by 1739473_._3_._peg_._2796 and 1739473_._3_._peg_._2797.
- L-Serine + indol => H2O + L-Tryptophan in the cytosol. L-serine hydro-lyase (adding indole; L-tryptophan-forming) (EC 4.2.1.122, 4.2.1.20), encoded by 1739473_._3_._peg_._2796 and 1739473_._3_._peg_._2797.

Subsystem: Phenylalanine, tyrosine and tryptophan biosynthesis